A KEGG organism pathway
Organism: Rhodococcus sp. p52 (Prokaryotes > Bacteria > Actinomycetota > Rhodococcus)
The steps and any description are KEGG's general ones. This genome's genes are matched to them by orthology.
Only part of this genome's gene assignments is listed here.

[Interactions and regulation (reference wiring, genes placed by orthology)]
  Sulfate/Thiosulfate is linked to the complex of IM25_20530 [cysA] + IM25_20540 [cysU] (relation type not given).
  Orthophosphate is linked to the complex of IM25_09770 [pstB] + IM25_09755 [pstS] (relation type not given).
  Lipopolysaccharide is linked to IM25_07565 [wzt] (relation type not given).
  Alkanesulfonate is linked to IM25_06740 [ssuB]/IM25_10305 [ssuB] (relation type not given).
  Fe3+ is linked to the complex of IM25_22230 [afuC] + IM25_22240 [afuA] (relation type not given).
  Molybdate is linked to the complex of IM25_06265 [modC] + IM25_06275 [modA] (relation type not given).
  L-Glutamate is linked to the complex of IM25_15595 [gluA] + IM25_15580 [gluD] (relation type not given).
  Betaine/Choline/L-Proline is linked to the complex of IM25_05740 [opuA] + IM25_12475 [opuC] (relation type not given).
  L-Valine/L-Leucine/L-Isoleucine is linked to the complex of IM25_19140 [livG] + IM25_19150 [livK] (relation type not given).
  Mannitol/D-Sorbitol is linked to IM25_11925 [smoF] (relation type not given).
  Phospholipid is linked to IM25_00885 [mlaD] (relation type not given).
  Manganese is linked to the complex of IM25_15390 [mntA] + IM25_15385 [mntB] + IM25_15395 [mntC] (relation type not given).
  Coelichelin/Fe-enterobactin is linked to the complex of IM25_09520 [fagD] + IM25_02150 [fepC]/IM25_13345 [fepC]/IM25_18600 [fepC] (relation type not given).
  AI-2/D-Ribose/D-Xylose is linked to the complex of IM25_13385 [rbsA] + IM25_13380 [rbsB] (relation type not given).
  Biotin is linked to IM25_15540 [bioN] (relation type not given).
  sn-Glycerol 3-phosphate is linked to the complex of IM25_03735 [ugpC] + IM25_03745 [ugpE] (relation type not given).

[Genes]
  IM25_19140: ABC transporter ATP-binding protein [K01995]
  IM25_19150: amino acid ABC transporter substrate-binding protein [K01999]
  IM25_22230: ABC transporter [K02010; EC 7.2.2.7]
  IM25_22240: iron ABC transporter substrate-binding protein [K02012]
  IM25_06265: molybdenum ABC transporter ATP-binding protein [K02017; EC 7.3.2.5]
  IM25_06275: molybdate ABC transporter substrate-binding protein [K02020]
  IM25_09770: phosphate ABC transporter ATP-binding protein [K02036; EC 7.3.2.1]
  IM25_09755: phosphate ABC transporter substrate-binding protein PstS [K02040]
  IM25_20530: sulfate ABC transporter ATP-binding protein [K02045; EC 7.3.2.3]
  IM25_20540: sulfate ABC transporter permease subunit CysT [K02046]
  IM25_00885: ABC transporter substrate-binding protein [K02067]
  IM25_03745: glycerol-3-phosphate ABC transporter permease [K05815]
  IM25_03735: sugar ABC transporter ATP-binding protein [K05816; EC 7.6.2.10]
  IM25_12475: ABC transporter substrate-binding protein [K05845]
  IM25_05740: proline/glycine betaine ABC transporter ATP-binding protein [K05847; EC 7.6.2.9]
  IM25_07565: ABC transporter ATP-binding protein [K09691; EC 7.5.2.14]
  IM25_15580: glutamate ABC transporter permease [K10007]
  IM25_15595: glutamate ABC transporter ATP-binding protein [K10008; EC 7.4.2.1]
  IM25_11925: sugar ABC transporter permease [K10228]
  IM25_13380: sugar ABC transporter substrate-binding protein [K10439]
  IM25_13385: ATPase [K10441; EC 7.5.2.7]
  IM25_15395: iron-binding protein [K11601]
  IM25_15385: hypothetical protein [K11602]
  IM25_15390: ABC transporter [K11603; EC 7.2.2.5]
  IM25_12910: ABC transporter [K14698; EC 7.-.-.-]
  IM25_06740: sulfonate ABC transporter ATP-binding protein [K15555; EC 7.6.2.14]
  IM25_10305: sulfonate ABC transporter ATP-binding protein [K15555; EC 7.6.2.14]
  IM25_15540: cobalt ABC transporter [K16783]
  IM25_20545: sulfate ABC transporter substrate-binding protein [K23163]
  IM25_02150: ABC transporter [K23188; EC 7.2.2.17, 7.2.2.-]
  IM25_13345: iron dicitrate ABC transporter ATP-binding protein [K23188; EC 7.2.2.17, 7.2.2.-]
  IM25_18600: ABC transporter [K23188; EC 7.2.2.17, 7.2.2.-]
  IM25_09520: ABC transporter substrate-binding protein [K25286]

This pathway is ABC transporters - Rhodococcus sp. p52.
KEGG pathway rhq02010
Class: Environmental Information Processing > Membrane transport
